Ubiquinone and other terpenoid-quinone biosynthesis - Streptococcus suis ST3 (serotype 3)
KEGG pathway sst00130
Organism: Streptococcus suis ST3 (serotype 3) (Prokaryotes > Bacteria > Bacilli > Streptococcus)
Projected from a reference pathway through KEGG orthologs, so not all of it need apply to this organism.
Class: Metabolism > Metabolism of cofactors and vitamins

Reactions:
* Phylloquinone => Phylloquinol. Phylloquinone + NADH + H+ <=> Phylloquinol + NAD+ (R03816, EC 1.6.5.2). Catalysed by NAD(P)H dehydrogenase (quinone): SSUST3_1465.
* Menaquinone => Menaquinol. Menaquinone + H+ + NADH <=> Menaquinol + NAD+ (R02964, EC 1.6.5.2). Catalysed by NAD(P)H dehydrogenase (quinone): SSUST3_1465.
